One subsystem of 2702.331 (emmamglass/bacterialvaginosis_interactions), a genome-scale metabolic model of Gardnerella vaginalis: 3 reactions and 4 genes.
The model file names no subsystems; reactions are grouped by the subsystem or pathway that their identifiers have in BiGG, VMH, KEGG or MetaCyc, so a group may be only a fragment of its pathway.
Identifiers like gvg:HMPREF0421_20490 are KEGG genes, often of other species, which seem to stand in for this genome's matching genes.

1. Glutamate Racemase, EC 5.1.1.3
   L-Glutamate ⇌ D-Glutamate  (cytosol)
   Genes: gvg:HMPREF0421_20490

2. UDP-N-acetylmuramoyl-L-alanine:D-glutamate ligase(ADP-forming), EC 6.3.2.9
   UDP-N-acetylmuramoyl-L-alanine + D-Glutamate + ATP → UDP-N-acetylmuramoyl-L-alanyl-D-glutamate + ADP + Phosphate + H+  (cytosol)
   Genes: teh:GKE56_06805 or gvh:HMPREF9231_1085

3. UDP-N-acetylmuramate:L-alanine ligase (ADP-forming), EC 6.3.2.8
   ATP + L-Alanine + UDP-MurNAc → ADP + Phosphate + H+ + UDP-N-acetylmuramoyl-L-alanine  (cytosol)
   Genes: gvg:HMPREF0421_20475

Subsystem: D-Glutamine and D-glutamate metabolism